modelPP_Insulin (edkerk/pcSecYeastSpecies): Reactions with no subsystem (part 2 of 115)
Organism: Komagataella phaffii GS115
18082 reactions and 849 genes.

225. guanylate kinase (GMP:ATP)
   ATP + GMP → ADP + GDP  (cytoplasm)
   Genes: PAS_chr2-2_0219

226. thioredoxin reductase (NADPH)
   H+ + NADPH + Oxidized thioredoxin → NADP + Reduced thioredoxin  (cytoplasm)
   Genes: PAS_chr4_0284

227. ribonucleoside-triphosphate reductase (GTP)
   GTP + Reduced thioredoxin → H2O + dGTP + Oxidized thioredoxin  (cytoplasm)
   Genes: PAS_chr4_0284

228. nucleoside-triphosphatase (dGTP)
   H2O + dGTP → H+ + Phosphate + dGDP  (cytoplasm)
   Genes: PAS_chr1-1_0063

229. deoxyguanylate kinase (dGMP:ATP)
   ADP + dGDP → ATP + dGMP  (cytoplasm)
   Genes: PAS_chr2-2_0219

230. deoxyguanylate kinase (dGMP:ATP)
   ATP + dGMP → ADP + dGDP  (cytoplasm)
   Genes: PAS_chr2-2_0219

231. nucleoside-diphosphate kinase (ATP:dGDP)
   ATP + dGDP → ADP + dGTP  (cytoplasm)
   Genes: PAS_chr2-2_0059

232. Nucleoside triphosphate pyrophosphorylase (dgtp)
   H2O + dGTP → Diphosphate + H+ + dGMP  (cytoplasm)
   Genes: PAS_chr3_1255

233. nucleoside-diphosphate kinase (ATP:dGDP)
   ADP + dGTP → ATP + dGDP  (cytoplasm)
   Genes: PAS_chr2-2_0059

234. nucleoside-diphosphate kinase (ATP:dGDP)
   ATP + dGDP → ADP + dGTP  (cytoplasm)
   Genes: PAS_chr2-1_0769

235. nucleoside-diphosphate kinase (ATP:dGDP)
   ADP + dGTP → ATP + dGDP  (cytoplasm)
   Genes: PAS_chr2-1_0769

236. ribonucleoside-triphosphate reductase (CTP)
   CTP + Reduced thioredoxin → H2O + Oxidized thioredoxin + dCTP  (cytoplasm)
   Genes: PAS_chr4_0284

237. ribonucleoside-triphosphate reductase (UTP)
   UTP + Reduced thioredoxin → H2O + Oxidized thioredoxin + dUTP  (cytoplasm)
   Genes: PAS_chr4_0284

238. hydrogen peroxide reductase (thioredoxin)
   H2O2 + Reduced thioredoxin → 2 H2O + Oxidized thioredoxin  (cytoplasm)
   Genes: PAS_chr2-2_0220

239. hydrogen peroxide reductase (thioredoxin)
   H2O2 + Reduced thioredoxin → 2 H2O + Oxidized thioredoxin  (cytoplasm)
   Genes: PAS_chr4_0284

240. phosphoadenylyl-sulfate reductase (thioredoxin)
   3'-Phosphoadenylyl sulfate + Reduced thioredoxin → 2 H+ + Adenosine 3',5'-bisphosphate + Sulfite + Oxidized thioredoxin  (cytoplasm)
   Genes: PAS_chr4_0284

241. 3',5'-bisphosphate nucleotidase
   H2O + Adenosine 3',5'-bisphosphate → Phosphate + AMP  (cytoplasm)
   Genes: PAS_chr2-1_0547

242. Hydrogen-sulfide:ferredoxin oxidoreductase
   8 H+ + 6 Reduced ferredoxin + Sulfite → 3 H2O + 6 Oxidized ferredoxin + Hydrogen sulfide  (cytoplasm)

243. frdo
   2 Oxidized ferredoxin + NADPH → H+ + 2 Reduced ferredoxin + NADP  (cytoplasm)
   Genes: PAS_chr3_0058

244. frdo
   H+ + 2 Reduced ferredoxin + NADP → 2 Oxidized ferredoxin + NADPH  (cytoplasm)
   Genes: PAS_chr3_0058

245. L-glutamate:ferredoxin oxidoreductase (transaminating)
   2 H+ + 2-Oxoglutarate + L-Glutamine + 2 Reduced ferredoxin → 2 L-Glutamate + 2 Oxidized ferredoxin  (cytoplasm)
   Genes: PAS_chr3_1024

246. histidinol-phosphate transaminase
   L-Glutamate + 3-(Imidazol-4-yl)-2-oxopropyl phosphate → 2-Oxoglutarate + L-Histidinol phosphate  (cytoplasm)
   Genes: PAS_chr2-1_0684

247. 4-Trimethylammoniobutanoate,2-oxoglutarate:oxygen oxidoreductase (3-hydroxylating)
   2-Oxoglutarate + Oxygen + 4-Trimethylammoniobutanoate → CO2 + Succinate + Carnitine  (cytoplasm)
   Genes: PAS_chr1-1_0127

248. carnitine O-acetyltransferase
   Acetyl-CoA + Carnitine → CoA + O-Acetylcarnitine  (cytoplasm)
   Genes: PAS_chr1-4_0074

249. carnitine O-acetyltransferase
   CoA + O-Acetylcarnitine → Acetyl-CoA + Carnitine  (cytoplasm)
   Genes: PAS_chr1-4_0074

250. acetyl-CoA carboxylase, reversible reaction
   ATP + Acetyl-CoA + Bicarbonate → H+ + Phosphate + ADP + Malonyl-CoA  (cytoplasm)
   Genes: PAS_chr1-4_0249

251. acetyl-CoA carboxylase, reversible reaction
   H+ + Phosphate + ADP + Malonyl-CoA → ATP + Acetyl-CoA + Bicarbonate  (cytoplasm)
   Genes: PAS_chr1-4_0249

252. N-acetylglucosamine-6-phosphate synthase
   Acetyl-CoA + D-Glucosamine 6-phosphate → H+ + CoA + N-Acetyl-D-glucosamine 6-phosphate  (cytoplasm)
   Genes: PAS_chr4_0060

253. N-acetylglucosamine-6-phosphate synthase
   H+ + CoA + N-Acetyl-D-glucosamine 6-phosphate → Acetyl-CoA + D-Glucosamine 6-phosphate  (cytoplasm)
   Genes: PAS_chr4_0060

254. Acetyl-CoA ACP transacylase
   Acetyl-CoA + acyl carrier protein → CoA + Acetyl-ACP  (cytoplasm)
   Genes: PAS_chr1-1_0008 and PAS_chr1-4_0295

255. Acetyl-CoA ACP transacylase
   CoA + Acetyl-ACP → Acetyl-CoA + acyl carrier protein  (cytoplasm)
   Genes: PAS_chr1-1_0008 and PAS_chr1-4_0295

256. fatty-acyl-ACP hydrolase
   H+ + acyl carrier protein + Dodecanoate → H2O + Dodecanoyl-ACP  (cytoplasm)
   Genes: PAS_chr1-1_0008 and PAS_chr1-4_0295

257. fatty-acyl-ACP hydrolase
   H2O + Dodecanoyl-ACP → H+ + acyl carrier protein + Dodecanoate  (cytoplasm)
   Genes: PAS_chr1-1_0008 and PAS_chr1-4_0295

258. fatty-acyl-ACP hydrolase
   H+ + acyl carrier protein + tetradecanoate → H2O + Myristoyl-ACP  (cytoplasm)
   Genes: PAS_chr1-1_0008 and PAS_chr1-4_0295

259. fatty-acyl-ACP hydrolase
   H2O + Myristoyl-ACP → H+ + acyl carrier protein + tetradecanoate  (cytoplasm)
   Genes: PAS_chr1-1_0008 and PAS_chr1-4_0295

260. fatty-acyl-ACP hydrolase
   H+ + Hexadecanoate + acyl carrier protein → H2O + Palmitoyl-ACP  (cytoplasm)
   Genes: PAS_chr1-1_0008 and PAS_chr1-4_0295

261. fatty-acyl-ACP hydrolase
   H2O + Palmitoyl-ACP → H+ + Hexadecanoate + acyl carrier protein  (cytoplasm)
   Genes: PAS_chr1-1_0008 and PAS_chr1-4_0295

262. fatty-acyl-ACP hydrolase
   H+ + octadecanoate + acyl carrier protein → H2O + Octadecanoyl-ACP  (cytoplasm)
   Genes: PAS_chr1-1_0008 and PAS_chr1-4_0295

263. fatty-acyl-ACP hydrolase
   H2O + Octadecanoyl-ACP → H+ + octadecanoate + acyl carrier protein  (cytoplasm)
   Genes: PAS_chr1-1_0008 and PAS_chr1-4_0295

264. Malonyl-CoA-ACP transacylase
   Malonyl-CoA + acyl carrier protein → CoA + Malonyl-[acyl-carrier protein]  (cytoplasm)
   Genes: PAS_chr1-1_0008 and PAS_chr1-4_0295

265. Malonyl-CoA-ACP transacylase
   CoA + Malonyl-[acyl-carrier protein] → Malonyl-CoA + acyl carrier protein  (cytoplasm)
   Genes: PAS_chr1-1_0008 and PAS_chr1-4_0295

266. dodecanoyl-CoA:malonyl-CoA C-acyltransferase
   Malonyl-CoA + Dodecanoyl-CoA → CO2 + CoA + 3-Oxotetradecanoyl-CoA  (cytoplasm)
   Genes: PAS_chr3_0602

267. 3-tetradecanoyl-CoA reductase
   H+ + NADPH + 3-Oxotetradecanoyl-CoA → NADP + (S)-3-Hydroxytetradecanoyl-CoA  (cytoplasm)
   Genes: PAS_chr4_0368

268. 3-Hydroxytetradecanoyl-CoA dehydrogenase
   (S)-3-Hydroxytetradecanoyl-CoA → H2O + trans-Tetradec-2-enoyl-CoA  (cytoplasm)
   Genes: PAS_chr3_0222

269. (2E)-tetradecanoyl-CoA reductase
   H+ + NADPH + trans-Tetradec-2-enoyl-CoA → NADP + Tetradecanoyl-CoA  (cytoplasm)
   Genes: PAS_chr4_0780

270. Average fatty acyl-CoA
   0.136 Palmitoyl-CoA + 0.036 Stearoyl-CoA + 0.303 Octadecenoyl-CoA + 0.004 Tetradecanoyl-CoA + 0.004 Hexacosanoyl-CoA + 0.214 (9Z,12Z,15Z)-Octadecatrienoyl-CoA + 0.033 Hexadecenoyl-CoA + 0.271 Octadecynoyl-CoA ⇌ Average acyl-CoA  (cytoplasm)

271. acyl-CoA:1-acyl-sn-glycero-3-phosphoglycerol O-acyltransferase
   Average acyl-CoA + 1-Acyl-sn-glycero-3-phosphoglycerol ⇌ CoA + Phosphatidylglycerol, yeast-specific  (cytoplasm)

272. Phosphatidylglycerol cholinephosphohydrolase
   H2O + Phosphatidylglycerol, yeast-specific → H+ + Glycerol 3-phosphate + 1,2-Diacylglycerol, yeast-specific  (cytoplasm)
   Genes: PAS_chr4_0700

273. Diglycerides and triglycerides composition (mmol/mmol)
   0.345 1,2-Diacylglycerol, yeast-specific + 0.655 triglyceride, yeast-specific → Average glyceride  (cytoplasm)

274. Lipid composition (mmol/g)
   0.2051 PHOSPHOLIPID + 0.4766 Sterols + 0.1167 Steryl Ester + 0.7272 Average glyceride + 0.0091 Sphingolipids → Lipids  (cytoplasm)

275. Lipid composition (mmol/g)- Glycerol
   0.2312 Phosphatidylcholine, yeast-specific + 0.0156 Phosphatidate, yeast-specific + 1.0022 Average fatty acid + 0.0619 phosphatidylserine, yeast-specific + 0.0564 phosphatidyl-1D-myo-inositol, yeast-specific + 0.1679 phosphatidylethanolamine, yeast-specific + 0.0199 Cardiolipin, yeast-specific + 0.4771 Sterols + 0.0874 Average glyceride + 0.0349 Sphingolipids → Lipids  (cytoplasm) Closed in the default model.

276. Lipid composition (mmol/g)- Methanol
   0.1909 Phosphatidylcholine, yeast-specific + 0.0043 Phosphatidate, yeast-specific + 1.6317 Average fatty acid + 0.0556 phosphatidylserine, yeast-specific + 0.0507 phosphatidyl-1D-myo-inositol, yeast-specific + 0.1329 phosphatidylethanolamine, yeast-specific + 0.0183 Cardiolipin, yeast-specific + 0.4026 Sterols + 4e-06 Average glyceride + 0.0349 Sphingolipids → Lipids  (cytoplasm) Closed in the default model.

277. Diacylglycerol acyl-hydrolase
   H2O + 1,2-Diacylglycerol, yeast-specific → H+ + Average fatty acid + Monoacylglycerol  (cytoplasm)
   Genes: PAS_chr2-1_0279

278. Average fatty acid
   0.136 Hexadecanoate + 0.036 octadecanoate + 0.004 hexacosanoate + 0.004 tetradecanoate + 0.033 Hexadecenoate + 0.303 octadecenoate + 0.271 octadecadienoate + 0.214 (9Z,12Z,15Z)-Octadecatrienoic acid ⇌ Average fatty acid  (cytoplasm)

279. Monoacylglycerol hydrolase
   H2O + Monoacylglycerol → H+ + Glycerol + Average fatty acid  (cytoplasm)
   Genes: PAS_chr2-1_0279

280. Glycerol dehydrogenase (NADP-dependent)
   NADP + Glycerol → H+ + NADPH + Dihydroxyacetone  (cytoplasm)
   Genes: PAS_chr1-1_0360

281. Dihydroxyacetone kinase
   ATP + Dihydroxyacetone → H+ + ADP + Dihydroxyacetone phosphate  (cytoplasm)
   Genes: PAS_chr3_0841

282. D-Fructose 1-phosphate D-glyceraldehyde-3-phosphate-lyase
   Dihydroxyacetone phosphate + D-Glyceraldehyde → D-Fructose 1-phosphate  (cytoplasm)
   Genes: PAS_chr1-1_0072

283. D-Fructose 1-phosphate D-glyceraldehyde-3-phosphate-lyase
   D-Fructose 1-phosphate → Dihydroxyacetone phosphate + D-Glyceraldehyde  (cytoplasm)
   Genes: PAS_chr1-1_0072

284. Sedoheptulose 1,7-bisphosphate D-glyceraldehyde-3-phosphate-lyase
   Dihydroxyacetone phosphate + D-Erythrose 4-phosphate → Sedoheptulose 1,7-bisphosphate  (cytoplasm)
   Genes: PAS_chr1-1_0072

285. Sedoheptulose 1,7-bisphosphate D-glyceraldehyde-3-phosphate-lyase
   Sedoheptulose 1,7-bisphosphate → Dihydroxyacetone phosphate + D-Erythrose 4-phosphate  (cytoplasm)
   Genes: PAS_chr1-1_0072

286. alkaline phosphatase
   H2O + Dihydroxyacetone phosphate → Phosphate + Dihydroxyacetone  (cytoplasm)
   Genes: PAS_chr2-2_0034

287. fructose-bisphosphate aldolase
   Dihydroxyacetone phosphate + Glyceraldehyde 3-phosphate → D-Fructose 1,6-bisphosphate  (cytoplasm)
   Genes: PAS_chr1-1_0072

288. fructose-bisphosphate aldolase
   D-Fructose 1,6-bisphosphate → Dihydroxyacetone phosphate + Glyceraldehyde 3-phosphate  (cytoplasm)
   Genes: PAS_chr1-1_0072

289. fructose-bisphosphate aldolase
   Dihydroxyacetone phosphate + Glyceraldehyde 3-phosphate → D-Fructose 1,6-bisphosphate  (cytoplasm)
   Genes: PAS_chr1-1_0319

290. fructose-bisphosphate aldolase
   D-Fructose 1,6-bisphosphate → Dihydroxyacetone phosphate + Glyceraldehyde 3-phosphate  (cytoplasm)
   Genes: PAS_chr1-1_0319

291. glycerol-3-phosphate dehydrogenase (NAD)
   H+ + NADH + Dihydroxyacetone phosphate → NAD+ + Glycerol 3-phosphate  (cytoplasm)
   Genes: PAS_chr2-2_0111

292. 1-acyl-sn-glycero-3-phosphoglycerol O-acyltransferase
   Glycerol 3-phosphate + 1-Acyl-sn-glycerol 3-phosphate → Phosphate + 1-Acyl-sn-glycero-3-phosphoglycerol  (cytoplasm) Closed in the default model.

293. glycerol-3-phosphatase
   H2O + Glycerol 3-phosphate → Phosphate + Glycerol  (cytoplasm)
   Genes: PAS_chr2-1_0016

294. glycerol kinase
   ATP + Glycerol → H+ + ADP + Glycerol 3-phosphate  (cytoplasm)
   Genes: PAS_chr4_0783

295. glycerol 3-phosphate acyltransferase (glycerol 3-phosphate), yeast-specific
   Glycerol 3-phosphate + Average acyl-CoA → CoA + 1-Acyl-sn-glycerol 3-phosphate  (cytoplasm)
   Genes: PAS_chr1-3_0081

296. triacylglycerol acylhydrolase
   H2O + 1-Acyl-sn-glycerol 3-phosphate → H+ + Glycerol 3-phosphate + Average fatty acid  (cytoplasm)
   Genes: PAS_chr2-1_0279

297. glycerol 3-phosphate acyltransferase (glycerol 3-phosphate), yeast-specific
   Glycerol 3-phosphate + Average acyl-CoA → CoA + 1-Acyl-sn-glycerol 3-phosphate  (cytoplasm)
   Genes: PAS_chr3_0073

298. triacylglycerol acylhydrolase
   H2O + 1-Acyl-sn-glycerol 3-phosphate → H+ + Glycerol 3-phosphate + Average fatty acid  (cytoplasm)
   Genes: PAS_chr2-1_0794

299. 1-Acyl-glycerol-3-phosphate acyltransferase, yeast-specific
   Average acyl-CoA + 1-Acyl-sn-glycerol 3-phosphate → CoA + Phosphatidate, yeast-specific  (cytoplasm)
   Genes: PAS_chr1-3_0156

300. phosphatidate kinase, yeast-specific
   ATP + Phosphatidate, yeast-specific → ADP + diacylglycerol pyrophosphate, yeast-specific  (cytoplasm)

301. lipid phosphate phosphatase, yeast-specific
   H2O + diacylglycerol pyrophosphate, yeast-specific → H+ + Phosphate + Phosphatidate, yeast-specific  (cytoplasm)
   Genes: PAS_chr1-1_0498

302. Phospholipid composition (mmol/mmol)
   0.5066 Phosphatidylcholine, yeast-specific + 0.0246 Phosphatidate, yeast-specific + 0.0645 phosphatidylserine, yeast-specific + 0.0617 phosphatidyl-1D-myo-inositol, yeast-specific + 0.3287 phosphatidylethanolamine, yeast-specific + 0.0138 Cardiolipin, yeast-specific → PHOSPHOLIPID  (cytoplasm)

303. triacylglycerol acylhydrolase
   H2O + Phosphatidate, yeast-specific → H+ + 1-Acyl-sn-glycerol 3-phosphate + Average fatty acid  (cytoplasm)
   Genes: PAS_chr2-1_0279

304. 1-Acyl-glycerol-3-phosphate acyltransferase, yeast-specific
   Average acyl-CoA + 1-Acyl-sn-glycerol 3-phosphate → CoA + Phosphatidate, yeast-specific  (cytoplasm)
   Genes: PAS_chr3_0271

305. triacylglycerol acylhydrolase
   H2O + Phosphatidate, yeast-specific → H+ + 1-Acyl-sn-glycerol 3-phosphate + Average fatty acid  (cytoplasm)
   Genes: PAS_chr2-1_0794

306. diacylglycerol pyrophosphate phosphatase, yeast-specific
   H2O + Phosphatidate, yeast-specific → Phosphate + 1,2-Diacylglycerol, yeast-specific  (cytoplasm)
   Genes: PAS_chr1-1_0498

307. Diacylglycerol acyl-hydrolase
   H2O + 1,2-Diacylglycerol, yeast-specific → H+ + Average fatty acid + Monoacylglycerol  (cytoplasm)
   Genes: PAS_chr2-1_0794

308. Monoacylglycerol hydrolase
   H2O + Monoacylglycerol → H+ + Glycerol + Average fatty acid  (cytoplasm)
   Genes: PAS_chr2-1_0794

309. phosphatidylcholine-diacylglycerol acyltransferase
   Phosphatidylcholine, yeast-specific + 1,2-Diacylglycerol, yeast-specific → 1-Acyl-sn-glycerol-3-phosphocholine, yeast-specific + triglyceride, yeast-specific  (cytoplasm)
   Genes: PAS_chr2-1_0878

310. lysophospholipase
   H2O + 1-Acyl-sn-glycerol-3-phosphocholine, yeast-specific → H+ + sn-glycero-3-Phosphocholine + Average fatty acid  (cytoplasm)
   Genes: PAS_chr1-1_0009

311. Glycerophosphodiester phosphodiesterase (Glycerophosphocholine)
   H2O + sn-glycero-3-Phosphocholine → H+ + Glycerol 3-phosphate + Choline  (cytoplasm)
   Genes: PAS_chr2-2_0314

312. Choline kinase
   ATP + Choline → H+ + ADP + Choline phosphate  (cytoplasm)
   Genes: PAS_chr1-4_0390

313. choline phosphate cytididyltransferase
   H+ + CTP + Choline phosphate → Diphosphate + CDP-choline  (cytoplasm)
   Genes: PAS_chr2-2_0401

314. diacylglycerol cholinephosphotransferase, yeast-specific
   1,2-Diacylglycerol, yeast-specific + CDP-choline → H+ + CMP + Phosphatidylcholine, yeast-specific  (cytoplasm)
   Genes: PAS_chr2-2_0357

315. phospholipase A2
   H2O + Phosphatidylcholine, yeast-specific → H+ + Average fatty acid + 1-Acyl-sn-glycerol-3-phosphocholine, yeast-specific  (cytoplasm)
   Genes: PAS_chr4_0153

316. lysophospholipase
   H2O + 1-Acyl-sn-glycerol-3-phosphocholine, yeast-specific → H+ + sn-glycero-3-Phosphocholine + Average fatty acid  (cytoplasm)
   Genes: PAS_chr4_0153

317. Glycerophosphodiester phosphodiesterase (Glycerophosphocholine)
   H2O + sn-glycero-3-Phosphocholine → H+ + Glycerol 3-phosphate + Choline  (cytoplasm)
   Genes: PAS_chr3_0305

318. Lyso-phosphatidylcholine acyltransferase acyltransferase, yeast-specific
   Average acyl-CoA + 1-Acyl-sn-glycerol-3-phosphocholine, yeast-specific → CoA + Phosphatidylcholine, yeast-specific  (cytoplasm)
   Genes: PAS_chr3_0271

319. phospholipase A2
   H2O + Phosphatidylcholine, yeast-specific → H+ + Average fatty acid + 1-Acyl-sn-glycerol-3-phosphocholine, yeast-specific  (cytoplasm)
   Genes: PAS_chr2-1_0466

320. pyruvate carboxylase
   H2O + Phosphatidylcholine, yeast-specific → H+ + Choline phosphate + 1,2-Diacylglycerol, yeast-specific  (cytoplasm)
   Genes: PAS_chr4_0700

321. S-adenosyl-L-methionine:1,2-diacyl-sn-glycerol 3-amino-3-carboxypropyltransferase
   S-Adenosyl-L-methionine + 1,2-Diacylglycerol, yeast-specific → H+ + 5-Methylthioadenosine + Diacylglycerylhomoserine  (cytoplasm)
   Genes: PAS_chr2-2_0286

322. 5'-methylthioadenosine phosphorylase
   Phosphate + 5-Methylthioadenosine → Adenine + 5-Methylthio-5-deoxy-D-ribose 1-phosphate  (cytoplasm)
   Genes: AT250_GQ_6803809

323. 5-methylthioribose-1-phosphate isomerase
   5-Methylthio-5-deoxy-D-ribose 1-phosphate → 5-Methylthio-5-deoxy-D-ribulose 1-phosphate  (cytoplasm)
   Genes: PAS_chr1-4_0545

324. 5-Methylthio-5-deoxy-D-ribulose 1-phosphate dehydratase
   5-Methylthio-5-deoxy-D-ribulose 1-phosphate → H2O + 2,3-diketo-5-methylthio-1-phosphopentane  (cytoplasm)
   Genes: PAS_chr4_0280

325. 5-(methylthio)-2,3-dioxopentyl-phosphate phosphohydrolase (isomerizing)
   H2O + 2,3-diketo-5-methylthio-1-phosphopentane → H+ + Phosphate + 1,2-Dihydroxy-5-(methylthio)pent-1-en-3-one  (cytoplasm)
   Genes: PAS_chr2-2_0446

326. 1,2-dihydroxy-5-(methylthio)pent-1-en-3-one:oxygen oxidoreductase
   Oxygen + 1,2-Dihydroxy-5-(methylthio)pent-1-en-3-one → H+ + Formate + 2-keto-4-methylthiobutyrate  (cytoplasm)
   Genes: PAS_chr2-1_0422

327. 2-keto-4-methylthiobutyrate transamination
   L-Glutamate + 2-keto-4-methylthiobutyrate → 2-Oxoglutarate + L-Methionine  (cytoplasm)
   Genes: PAS_chr1-4_0608

328. 4-Trimethylammoniobutanoate,2-oxoglutarate:oxygen oxidoreductase (3-hydroxylating)
   2-Oxoglutarate + Oxygen + 4-Trimethylammoniobutanoate → CO2 + Succinate + Carnitine  (cytoplasm)
   Genes: PAS_chr1-4_0675

329. carnitine O-acetyltransferase
   Acetyl-CoA + Carnitine → CoA + O-Acetylcarnitine  (cytoplasm)
   Genes: PAS_chr3_0761

330. carnitine O-acetyltransferase
   CoA + O-Acetylcarnitine → Acetyl-CoA + Carnitine  (cytoplasm)
   Genes: PAS_chr3_0761

331. homoserine O-trans-acetylase
   Acetyl-CoA + L-Homoserine → CoA + O-Acetyl-L-homoserine  (cytoplasm)
   Genes: PAS_chr4_0865

332. O-acetylhomoserine (thiol)-lyase
   O-Acetyl-L-homoserine + Methanethiol → H+ + L-Methionine + Acetate  (cytoplasm)
   Genes: PAS_chr4_0330

333. methionine adenosyltransferase
   H2O + ATP + L-Methionine → Diphosphate + Phosphate + S-Adenosyl-L-methionine  (cytoplasm)
   Genes: PAS_chr3_0876

334. Ceramide C9 methylase (C16OH:2)
   S-Adenosyl-L-methionine + Ceramide-2' (Sphinganine:n-C16:2OH) → H+ + S-Adenosyl-L-homocysteine + Ceramide-2' (Sphinganine:n-C16OH:2:9-CH3)  (cytoplasm)
   Genes: PAS_chr4_0465

335. S-Adenosyl-L-methionine:tRNA guanine N2-methyltransferase
   S-Adenosyl-L-homocysteine + tRNA containing N2-methylguanine → S-Adenosyl-L-methionine + tRNA guanine  (cytoplasm)
   Genes: PAS_chr2-1_0090

336. Ceramide C9 methylase (C18OH:2)
   S-Adenosyl-L-methionine + Ceramide-2' (Sphinganine:n-C18:2OH) → H+ + S-Adenosyl-L-homocysteine + Ceramide-2' (Sphinganine:n-C18OH:2:9-CH3)  (cytoplasm)
   Genes: PAS_chr4_0465

337. adenosylhomocysteinase
   H2O + S-Adenosyl-L-homocysteine → Adenosine + L-Homocysteine  (cytoplasm)
   Genes: PAS_chr3_0890

338. adenosine kinase
   ATP + Adenosine → H+ + ADP + AMP  (cytoplasm)
   Genes: PAS_chr2-2_0162

339. purine-nucleoside phosphorylase (Adenosine)
   Phosphate + Adenosine → Adenine + alpha-D-Ribose 1-phosphate  (cytoplasm)
   Genes: PAS_chr1-1_0132

340. adenine phosphoribosyltransferase
   Adenine + 5-Phospho-alpha-D-ribose 1-diphosphate → Diphosphate + AMP  (cytoplasm)
   Genes: PAS_chr3_1138

341. purine-nucleoside phosphorylase (Adenosine)
   Adenine + alpha-D-Ribose 1-phosphate → Phosphate + Adenosine  (cytoplasm)
   Genes: PAS_chr1-1_0132

342. purine-nucleoside phosphorylase (Deoxyadenosine)
   Adenine + 2-Deoxy-D-ribose 1-phosphate → Phosphate + Deoxyadenosine  (cytoplasm)
   Genes: PAS_chr1-1_0132

343. purine-nucleoside phosphorylase (Deoxyadenosine)
   Phosphate + Deoxyadenosine → Adenine + 2-Deoxy-D-ribose 1-phosphate  (cytoplasm)
   Genes: PAS_chr1-1_0132

344. thymidine phosphorylase
   2-Deoxy-D-ribose 1-phosphate + Thymine → Phosphate + Thymidine  (cytoplasm)
   Genes: PAS_chr1-1_0132

345. thymidine phosphorylase
   Phosphate + Thymidine → 2-Deoxy-D-ribose 1-phosphate + Thymine  (cytoplasm)
   Genes: PAS_chr1-1_0132

346. deoxyuridine phosphorylase
   Uracil + 2-Deoxy-D-ribose 1-phosphate → Phosphate + Deoxyuridine  (cytoplasm)
   Genes: PAS_chr1-1_0132

347. deoxyuridine phosphorylase
   Phosphate + Deoxyuridine → Uracil + 2-Deoxy-D-ribose 1-phosphate  (cytoplasm)
   Genes: PAS_chr1-1_0132

348. purine-nucleoside phosphorylase (Deoxyguanosine)
   Guanine + 2-Deoxy-D-ribose 1-phosphate → Phosphate + Deoxyguanosine  (cytoplasm)
   Genes: PAS_chr1-1_0132

349. purine-nucleoside phosphorylase (Deoxyguanosine)
   Phosphate + Deoxyguanosine → Guanine + 2-Deoxy-D-ribose 1-phosphate  (cytoplasm)
   Genes: PAS_chr1-1_0132

350. purine-nucleoside phosphorylase (Deoxyinosine)
   Hypoxanthine + 2-Deoxy-D-ribose 1-phosphate → Phosphate + Deoxyinosine  (cytoplasm)
   Genes: PAS_chr1-1_0132

351. purine-nucleoside phosphorylase (Deoxyinosine)
   Phosphate + Deoxyinosine → Hypoxanthine + 2-Deoxy-D-ribose 1-phosphate  (cytoplasm)
   Genes: PAS_chr1-1_0132

352. hypoxanthine dehydrogenase
   H2O + NAD+ + Hypoxanthine → H+ + NADH + Xanthine  (cytoplasm)
   Genes: PAS_chr2-2_0112

353. purine-nucleoside phosphorylase (Xanthosine)
   alpha-D-Ribose 1-phosphate + Xanthine → Phosphate + Xanthosine  (cytoplasm)
   Genes: PAS_chr1-1_0132

354. purine-nucleoside phosphorylase (Xanthosine)
   Phosphate + Xanthosine → alpha-D-Ribose 1-phosphate + Xanthine  (cytoplasm)
   Genes: PAS_chr1-1_0132

355. nucleotide phosphatase
   H+ + alpha-D-Ribose 1-phosphate + Nicotinate → Phosphate + Nicotinate D-ribonucleoside  (cytoplasm)
   Genes: PAS_chr1-1_0132

356. NICRNS
   ATP + Nicotinate D-ribonucleoside → H+ + ADP + Nicotinate D-ribonucleotide  (cytoplasm)
   Genes: PAS_chr4_0912

357. nicotinate-nucleotide adenylyltransferase
   H+ + ATP + Nicotinate D-ribonucleotide → Diphosphate + Deamino-NAD+  (cytoplasm)
   Genes: PAS_chr1-4_0181

358. NAD synthase (nh3)
   Ammonium + ATP + Deamino-NAD+ → Diphosphate + H+ + NAD+ + AMP  (cytoplasm)
   Genes: PAS_chr4_0233

359. nucleotide phosphatase
   Phosphate + Nicotinate D-ribonucleoside → H+ + alpha-D-Ribose 1-phosphate + Nicotinate  (cytoplasm)
   Genes: PAS_chr1-1_0132

360. NAPRTase
   H+ + 5-Phospho-alpha-D-ribose 1-diphosphate + Nicotinate → Diphosphate + Nicotinate D-ribonucleotide  (cytoplasm)
   Genes: PAS_chr2-1_0221

361. nicotinamidase, reversible
   Ammonium + Nicotinate → H2O + Nicotinamide  (cytoplasm)
   Genes: PAS_chr3_0361

362. Nicotinamide N-methyltransferase
   Nicotinamide + S-Adenosyl-L-methionine → S-Adenosyl-L-homocysteine + 1-Methylnicotinamide  (cytoplasm)
   Genes: PAS_chr3_1002

363. nicotinamidase, reversible
   H2O + Nicotinamide → Ammonium + Nicotinate  (cytoplasm)
   Genes: PAS_chr3_0361

364. phosphopentomutase
   alpha-D-Ribose 1-phosphate → alpha-D-Ribose 5-phosphate  (cytoplasm)
   Genes: PAS_chr1-4_0264

365. yUMP synthetase
   alpha-D-Ribose 5-phosphate + Uracil → H2O + Pseudouridine 5'-phosphate  (cytoplasm)
   Genes: PAS_chr1-4_0212

366. yUMP synthetase
   H2O + Pseudouridine 5'-phosphate → alpha-D-Ribose 5-phosphate + Uracil  (cytoplasm)
   Genes: PAS_chr1-4_0212

367. yUMP synthetase
   alpha-D-Ribose 5-phosphate + Uracil → H2O + Pseudouridine 5'-phosphate  (cytoplasm)
   Genes: PAS_chr1-3_0271

368. yUMP synthetase
   H2O + Pseudouridine 5'-phosphate → alpha-D-Ribose 5-phosphate + Uracil  (cytoplasm)
   Genes: PAS_chr1-3_0271

369. yUMP synthetase
   alpha-D-Ribose 5-phosphate + Uracil → H2O + Pseudouridine 5'-phosphate  (cytoplasm)
   Genes: PAS_chr2-1_0067

370. yUMP synthetase
   H2O + Pseudouridine 5'-phosphate → alpha-D-Ribose 5-phosphate + Uracil  (cytoplasm)
   Genes: PAS_chr2-1_0067

371. thiazole phosphate synthesis (ribose 5-phosphate), yeast-specifc
   H+ + alpha-D-Ribose 5-phosphate + Glycine + L-Cysteine + O-Acetyl-L-homoserine → 3 H2O + CO2 + Ammonium + Pyruvate + Acetate + 4-Aminobutanoate + 4-Methyl-5-(2-phosphoethyl)-thiazole  (cytoplasm)
   Genes: PAS_chr3_0648

372. pyruvate decarboxylase (acetoin-forming)
   H+ + Pyruvate + Acetaldehyde → CO2 + (R)-Acetoin  (cytoplasm)
   Genes: PAS_chr3_0188

373. (R,R)-butanediol dehydrogenase
   H+ + NADH + (R)-Acetoin → NAD+ + BDOH  (cytoplasm)
   Genes: PAS_chr1-1_0490

374. (R,R)-butanediol dehydrogenase
   NAD+ + BDOH → H+ + NADH + (R)-Acetoin  (cytoplasm)
   Genes: PAS_chr1-1_0490

375. Valine-pyruvate aminotransferase
   Pyruvate + L-Valine → L-Alanine + 3-Methyl-2-oxobutanoate  (cytoplasm)
   Genes: PAS_chr1-4_0579

376. 3-Methyl-2-oxobutanoate decarboxylase
   H+ + 3-Methyl-2-oxobutanoate → CO2 + 2-methylpropanal  (cytoplasm)
   Genes: PAS_chr3_0188

377. aldehyde dehydrogenase (isobutyl alcohol, NAD)
   H+ + NADH + 2-methylpropanal → NAD+ + Isobutyl alcohol  (cytoplasm)
   Genes: PAS_chr2-1_0472

378. aldehyde dehydrogenase (isobutyl alcohol, NAD)
   H+ + NADH + 2-methylpropanal → NAD+ + Isobutyl alcohol  (cytoplasm)
   Genes: PAS_chr3_1028

379. aldehyde dehydrogenase (isobutyl alcohol, NADP)
   H+ + NADPH + 2-methylpropanal → NADP + Isobutyl alcohol  (cytoplasm)
   Genes: PAS_chr4_0576

380. Valine-pyruvate aminotransferase
   L-Alanine + 3-Methyl-2-oxobutanoate → Pyruvate + L-Valine  (cytoplasm)
   Genes: PAS_chr1-4_0579

381. pyruvate carboxylase
   ATP + Pyruvate + Bicarbonate → H+ + Phosphate + ADP + Oxaloacetate  (cytoplasm)
   Genes: PAS_chr2-2_0024

382. phosphoenolpyruvate carboxykinase
   ATP + Oxaloacetate → CO2 + ADP + Phosphoenolpyruvate  (cytoplasm)
   Genes: PAS_FragB_0061

383. 3-deoxy-D-arabino-heptulosonate 7-phosphate synthetase
   H2O + Phosphoenolpyruvate + D-Erythrose 4-phosphate → Phosphate + 2-Dehydro-3-deoxy-D-arabino-heptonate 7-phosphate  (cytoplasm)
   Genes: PAS_chr1-4_0218

384. 3-dehydroquinate synthase
   2-Dehydro-3-deoxy-D-arabino-heptonate 7-phosphate → Phosphate + 3-Dehydroquinate  (cytoplasm)
   Genes: PAS_chr3_0506

385. 3-dehydroquinate dehydratase, irreversible
   3-Dehydroquinate → H2O + 3-Dehydroshikimate  (cytoplasm)
   Genes: PAS_chr3_0506

386. shikimate dehydrogenase
   H+ + NADPH + 3-Dehydroshikimate → NADP + Shikimate  (cytoplasm)
   Genes: PAS_chr3_0506

387. shikimate kinase
   ATP + Shikimate → H+ + ADP + Shikimate 5-phosphate  (cytoplasm)
   Genes: PAS_chr3_0506

388. 3-phosphoshikimate 1-carboxyvinyltransferase, irreversible
   Phosphoenolpyruvate + Shikimate 5-phosphate → Phosphate + 5-O-(1-Carboxyvinyl)-3-phosphoshikimate  (cytoplasm)
   Genes: PAS_chr3_0506

389. chorismate synthase
   5-O-(1-Carboxyvinyl)-3-phosphoshikimate → Phosphate + chorismate  (cytoplasm)
   Genes: PAS_chr2-1_0637

390. 4-amino-4-deoxychorismate synthase
   L-Glutamine + chorismate → L-Glutamate + 4-amino-4-deoxychorismate  (cytoplasm)
   Genes: PAS_chr2-2_0075

391. 4-aminobenzoate synthase
   4-amino-4-deoxychorismate → H+ + Pyruvate + 4-Aminobenzoate  (cytoplasm)
   Genes: PAS_chr4_0940

392. dihydropteroate synthase
   2-Amino-4-hydroxy-6-hydroxymethyl-7,8-dihydropteridine + 4-Aminobenzoate → H2O + Dihydropteroate  (cytoplasm)
   Genes: PAS_chr2-2_0302

393. dihydropteroate synthase
   4-Aminobenzoate + 2-Amino-4-hydroxy-6-hydroxymethyl-7,8-dihydropteridine diphosphate → Diphosphate + Dihydropteroate  (cytoplasm)
   Genes: PAS_chr2-2_0302

394. pyruvate decarboxylase
   H+ + Pyruvate → CO2 + Acetaldehyde  (cytoplasm)
   Genes: PAS_chr3_0188

395. aldehyde dehydrogenase (acetaldehyde, NADP)
   H2O + NADP + Acetaldehyde → 2 H+ + NADPH + Acetate  (cytoplasm)
   Genes: PAS_chr2-1_0506

396. aldehyde dehydrogenase (acetaldehyde, NADP)
   H2O + NADP + Acetaldehyde → 2 H+ + NADPH + Acetate  (cytoplasm)
   Genes: PAS_chr3_0987

397. aldehyde dehydrogenase (acetaldehyde, NADP)
   H2O + NADP + Acetaldehyde → 2 H+ + NADPH + Acetate  (cytoplasm)
   Genes: PAS_chr4_0043

398. aldehyde dehydrogenase (acetaldehyde, NADP)
   H2O + NADP + Acetaldehyde → 2 H+ + NADPH + Acetate  (cytoplasm)
   Genes: PAS_chr4_0470

399. Acetaldehyde condensation
   2 Acetaldehyde → (R)-Acetoin  (cytoplasm)
   Genes: PAS_chr3_0188

400. aldehyde dehydrogenase (acetaldehyde, NAD)
   H2O + NAD+ + Acetaldehyde → 2 H+ + NADH + Acetate  (cytoplasm)
   Genes: PAS_chr2-1_0453

401. alcohol dehydrogenase (ethanol)
   H+ + NADH + Acetaldehyde → NAD+ + Ethanol  (cytoplasm)
   Genes: PAS_chr3_0006

402. alcohol dehydrogenase (ethanol)
   NAD+ + Ethanol → H+ + NADH + Acetaldehyde  (cytoplasm)
   Genes: PAS_chr3_0006

403. alcohol dehydrogenase (ethanol)
   H+ + NADH + Acetaldehyde → NAD+ + Ethanol  (cytoplasm)
   Genes: PAS_chr1-1_0357

404. alcohol dehydrogenase (ethanol)
   NAD+ + Ethanol → H+ + NADH + Acetaldehyde  (cytoplasm)
   Genes: PAS_chr1-1_0357

405. alcohol dehydrogenase (ethanol)
   H+ + NADH + Acetaldehyde → NAD+ + Ethanol  (cytoplasm)
   Genes: PAS_chr4_0576

406. alcohol dehydrogenase (ethanol)
   NAD+ + Ethanol → H+ + NADH + Acetaldehyde  (cytoplasm)
   Genes: PAS_chr4_0576

407. pyruvate decarboxylase
   H+ + Pyruvate → CO2 + Acetaldehyde  (cytoplasm)
   Genes: PAS_chr1-1_0394

408. isoleucine transaminase
   L-Glutamate + (S)-3-Methyl-2-oxopentanoate → 2-Oxoglutarate + L-Isoleucine  (cytoplasm)
   Genes: PAS_chr4_0248

409. glutamate synthase (NADPH)
   H+ + 2-Oxoglutarate + L-Glutamine + NADPH → 2 L-Glutamate + NADP  (cytoplasm)
   Genes: PAS_chr3_1024

410. leucine transaminase
   L-Glutamate + 4-Methyl-2-oxopentanoate → 2-Oxoglutarate + L-Leucine  (cytoplasm)
   Genes: PAS_chr4_0248

411. L-Kynurenine:2-oxoglutarate aminotransferase
   2-Oxoglutarate + L-Kynurenine → L-Glutamate + 4-(2-Aminophenyl)-2,4-dioxobutanoate  (cytoplasm)
   Genes: PAS_chr3_1132

412. phenylalanine transaminase
   L-Glutamate + Phenylpyruvate → 2-Oxoglutarate + L-Phenylalanine  (cytoplasm)
   Genes: PAS_chr1-4_0608

413. flavanone,2-oxoglutarate:oxygen oxidoreductase (3-hydroxylating)
   2-Oxoglutarate + Oxygen + 4',5,7-trihydroxyflavan-4-one → CO2 + Succinate + Dihydrokaempferol  (cytoplasm)
   Genes: PAS_chr3_0366

414. cis-3,4-leucopelargonidin:NADP+ 4-oxidoreductase
   H+ + NADPH + Dihydrokaempferol → NADP + cis-3,4-Leucopelargonidin  (cytoplasm)
   Genes: PAS_chr3_0014

415. cis-3,4-leucopelargonidin:NADP+ 4-oxidoreductase
   H+ + NADPH + Dihydrokaempferol → NADP + cis-3,4-Leucopelargonidin  (cytoplasm)
   Genes: PAS_chr3_0446

416. cis-3,4-leucopelargonidin:NADP+ 4-oxidoreductase
   H+ + NADPH + Dihydrokaempferol → NADP + cis-3,4-Leucopelargonidin  (cytoplasm)
   Genes: PAS_chr3_0447

417. cis-3,4-leucopelargonidin:NADP+ 4-oxidoreductase
   H+ + NADPH + Dihydrokaempferol → NADP + cis-3,4-Leucopelargonidin  (cytoplasm)
   Genes: PAS_chr3_0448

418. cis-3,4-leucopelargonidin:NADP+ 4-oxidoreductase
   H+ + NADPH + Dihydrokaempferol → NADP + cis-3,4-Leucopelargonidin  (cytoplasm)
   Genes: PAS_chr3_0449

419. cis-3,4-leucopelargonidin:NADP+ 4-oxidoreductase
   H+ + NADPH + Dihydrokaempferol → NADP + cis-3,4-Leucopelargonidin  (cytoplasm)
   Genes: PAS_chr4_0336

420. 2-aminoadipate transaminase
   2-Oxoglutarate + L-2-Aminoadipate → L-Glutamate + 2-Oxoadipate  (cytoplasm)
   Genes: PAS_chr1-4_0608

421. 2-oxoadipate dehydrogenase complex
   NAD+ + CoA + 2-Oxoadipate → CO2 + NADH + Glutaryl-CoA  (cytoplasm)
   Genes: PAS_chr2-1_0089

422. 2-oxoadipate dehydrogenase complex
   NAD+ + CoA + 2-Oxoadipate → CO2 + NADH + Glutaryl-CoA  (cytoplasm)
   Genes: PAS_chr1-3_0094

423. phenylalanine transaminase
   L-Glutamate + Phenylpyruvate → 2-Oxoglutarate + L-Phenylalanine  (cytoplasm)
   Genes: PAS_chr4_0147

424. L-alanine transaminase
   2-Oxoglutarate + L-Alanine → L-Glutamate + Pyruvate  (cytoplasm)
   Genes: PAS_chr3_0482

425. phosphoserine transaminase
   L-Glutamate + 3-Phosphohydroxypyruvate → 2-Oxoglutarate + O-Phospho-L-serine  (cytoplasm)
   Genes: PAS_chr3_0566

426. aspartate transaminase
   2-Oxoglutarate + L-Aspartate → L-Glutamate + Oxaloacetate  (cytoplasm)
   Genes: PAS_chr4_0974

427. Tetrahydrofolate:L-glutamate gamma-ligase (ADP-forming)
   L-Glutamate + ATP + Tetrahydrofolate → H+ + Phosphate + ADP + Tetrahydrofolyl-[Glu](2)  (cytoplasm)
   Genes: PAS_chr1-4_0009

428. Tetrahydrofolate:L-glutamate gamma-ligase (ADP-forming)
   H+ + Phosphate + ADP + Tetrahydrofolyl-[Glu](2) → L-Glutamate + ATP + Tetrahydrofolate  (cytoplasm)
   Genes: PAS_chr1-4_0009

429. Tetrahydrofolate:L-glutamate gamma-ligase (ADP-forming)
   L-Glutamate + ATP + Tetrahydrofolate → H+ + Phosphate + ADP + Tetrahydrofolyl-[Glu](2)  (cytoplasm)
   Genes: PAS_chr4_0196

430. Tetrahydrofolate:L-glutamate gamma-ligase (ADP-forming)
   H+ + Phosphate + ADP + Tetrahydrofolyl-[Glu](2) → L-Glutamate + ATP + Tetrahydrofolate  (cytoplasm)
   Genes: PAS_chr4_0196

431. tyrosine transaminase, irreversible
   L-Glutamate + 3-(4-Hydroxyphenyl)pyruvate → 2-Oxoglutarate + L-Tyrosine  (cytoplasm)
   Genes: PAS_chr4_0147

432. L-erythro-4-Hydroxyglutamate:2-oxoglutarate aminotransferase
   2-Oxoglutarate + L-erythro-4-Hydroxyglutamate → L-Glutamate + 4-Hydroxy-2-oxoglutarate  (cytoplasm)
   Genes: PAS_chr4_0645

433. tyrosine transaminase, irreversible
   L-Glutamate + 3-(4-Hydroxyphenyl)pyruvate → 2-Oxoglutarate + L-Tyrosine  (cytoplasm)
   Genes: PAS_chr4_0974

434. L-erythro-4-Hydroxyglutamate:2-oxoglutarate aminotransferase
   2-Oxoglutarate + L-erythro-4-Hydroxyglutamate → L-Glutamate + 4-Hydroxy-2-oxoglutarate  (cytoplasm)
   Genes: PAS_chr4_0974

435. 2-keto-4-methylthiobutyrate transamination
   L-Glutamate + 2-keto-4-methylthiobutyrate → 2-Oxoglutarate + L-Methionine  (cytoplasm)
   Genes: PAS_chr4_0147

436. glutamate dehydrogenase (NADP)
   H+ + Ammonium + 2-Oxoglutarate + NADPH → H2O + L-Glutamate + NADP  (cytoplasm)
   Genes: PAS_chr1-1_0107

437. valine transaminase
   L-Glutamate + 3-Methyl-2-oxobutanoate → 2-Oxoglutarate + L-Valine  (cytoplasm)
   Genes: PAS_chr4_0248

438. glutamate synthase (NADH2)
   H+ + 2-Oxoglutarate + L-Glutamine + NADH → 2 L-Glutamate + NAD+  (cytoplasm)
   Genes: PAS_chr3_1024

439. translate_dummyER
   80.3 L-Glutamine + 80.3 L-Glutamate + 6.8 L-Methionine + 56 L-Serine + 93.2 L-Alanine + 38.9 L-Aspartate + 61.8 Glycine + 38.9 L-Asparagine + 60.9 L-Arginine + 11.4 Ornithine + 12.4 L-Tryptophan + 27.5 L-Phenylalanine + 56.3 L-Lysine + 18.9 L-Tyrosine + 51.5 L-Threonine + 1.3 L-Cysteine + 61.6 L-Leucine + 16.2 L-Histidine + 50.7 L-Valine + 33.1 L-Proline + 38.7 L-Isoleucine → dummyER_peptide  (cytoplasm)

440. dummyER_Post_translation_PSTA_sec_RAC_complex
   dummyER_peptide → dummyER_translocate_1  (cytoplasm)

441. dummyER_Post_translation_PSTA_sec_Ssa1_Ydj1_Snl1_complex
   H2O + ATP + dummyER_translocate_1 → H+ + Phosphate + ADP + dummyER_translocate_2  (cytoplasm)

442. dummyER_Post_translation_PSTA_sec_SEC61SEC63C_complex
   dummyER_translocate_2 → dummyER_translocate_3  (cytoplasm)

443. translate_dummy
   80.3 L-Glutamine + 80.3 L-Glutamate + 6.8 L-Methionine + 56 L-Serine + 93.2 L-Alanine + 38.9 L-Aspartate + 61.8 Glycine + 38.9 L-Asparagine + 60.9 L-Arginine + 11.4 Ornithine + 12.4 L-Tryptophan + 27.5 L-Phenylalanine + 56.3 L-Lysine + 18.9 L-Tyrosine + 51.5 L-Threonine + 1.3 L-Cysteine + 61.6 L-Leucine + 16.2 L-Histidine + 50.7 L-Valine + 33.1 L-Proline + 38.7 L-Isoleucine → dummy  (cytoplasm)

444. isoleucine transaminase
   2-Oxoglutarate + L-Isoleucine → L-Glutamate + (S)-3-Methyl-2-oxopentanoate  (cytoplasm)
   Genes: PAS_chr4_0248

445. 3-Methyl-2-oxopentanoate decarboxylase
   H+ + (S)-3-Methyl-2-oxopentanoate → CO2 + 2-Methylbutanal  (cytoplasm)
   Genes: PAS_chr1-1_0360

446. aldehyde dehydrogenase (2-methylbutanol, NAD)
   H+ + NADH + 2-Methylbutanal → NAD+ + 2-methyl-1-butanol  (cytoplasm)
   Genes: PAS_chr2-1_0472

447. aldehyde dehydrogenase (2-methylbutanol, NAD)
   H+ + NADH + 2-Methylbutanal → NAD+ + 2-methyl-1-butanol  (cytoplasm)
   Genes: PAS_chr3_1028

448. aldehyde dehydrogenase (2-methylbutanol, NADP)
   H+ + NADPH + 2-Methylbutanal → NADP + 2-methyl-1-butanol  (cytoplasm)
   Genes: PAS_chr1-1_0360

449. aldehyde dehydrogenase (2-methylbutanol, NADP)
   H+ + NADPH + 2-Methylbutanal → NADP + 2-methyl-1-butanol  (cytoplasm)
   Genes: PAS_chr4_0576

450. leucine transaminase
   2-Oxoglutarate + L-Leucine → L-Glutamate + 4-Methyl-2-oxopentanoate  (cytoplasm)
   Genes: PAS_chr4_0248

451. 4-Methyl-2-oxopentanoate decarboxylase
   H+ + 4-Methyl-2-oxopentanoate → CO2 + 3-Methylbutanal  (cytoplasm)
   Genes: PAS_chr3_0188

452. aldehyde dehydrogenase (isoamyl alcohol, NAD)
   H+ + NADH + 3-Methylbutanal → NAD+ + Isoamyl alcohol  (cytoplasm)
   Genes: PAS_chr2-1_0472

453. aldehyde dehydrogenase (isoamyl alcohol, NAD)
   H+ + NADH + 3-Methylbutanal → NAD+ + Isoamyl alcohol  (cytoplasm)
   Genes: PAS_chr3_1028

454. aldehyde dehydrogenase (isoamyl alcohol, NADP)
   H+ + NADPH + 3-Methylbutanal → NADP + Isoamyl alcohol  (cytoplasm)
   Genes: PAS_chr4_0576

455. 4-Methyl-2-oxopentanoate decarboxylase
   H+ + 4-Methyl-2-oxopentanoate → CO2 + 3-Methylbutanal  (cytoplasm)
   Genes: PAS_chr3_0095

456. ornithine transaminase
   2-Oxoglutarate + Ornithine → L-Glutamate + L-Glutamate 5-semialdehyde  (cytoplasm)
   Genes: PAS_chr3_0410

457. phenylalanine transaminase
   2-Oxoglutarate + L-Phenylalanine → L-Glutamate + Phenylpyruvate  (cytoplasm)
   Genes: PAS_chr4_0147

458. D-phenylalanine oxidase
   H2O + Oxygen + D-Phenylalanine ⇌ Ammonium + H2O2 + Phenylpyruvate  (cytoplasm)

459. Phenylpyruvate decarboxylase
   H+ + Phenylpyruvate → CO2 + Phenylacetaldehyde  (cytoplasm)
   Genes: PAS_chr3_0188

460. aldehyde dehydrogenase (2-phenylethanol, NAD)
   H+ + NADH + Phenylacetaldehyde → NAD+ + 2-Phenylethanol  (cytoplasm)
   Genes: PAS_chr2-1_0472

461. aldehyde dehydrogenase (2-phenylethanol, NAD)
   H+ + NADH + Phenylacetaldehyde → NAD+ + 2-Phenylethanol  (cytoplasm)
   Genes: PAS_chr3_1028